L-arginine degradation X (arginine monooxygenase pathway) in an organism or community that the file does not name
Subsystem of GCA_025148125.1 (dienerlab/2026_strain_course), a genome-scale metabolic model of an organism or community that the file does not name. It holds 10 reactions and 3 genes.

1. Acetamide amidohydrolase, EC 3.5.1.4
   H2O + Acetamide → NH3 + Acetate  (cytosol)
   Genes: CP102267_1_1311
   KEGG R00321; MetaNetX MNXR95815

2. L-Arginine:oxygen 2-oxidoreductase (decarboxylating), EC 1.13.12.1
   O2 + L-Arginine → H2O + CO2 + 4-Guanidinobutanamide  (cytosol)
   Genes: CP102267_1_17 or CP102267_1_379
   KEGG R00559; MetaNetX MNXR106583

3. 4-Guanidinobutanamide amidohydrolase, EC 3.5.1.4
   H2O + 4-Guanidinobutanamide → NH3 + 4-Guanidinobutanoate  (cytosol)
   Genes: CP102267_1_1311
   KEGG R03180; MetaNetX MNXR95812

4. 4-Guanidinobutanoate amidinohydrolase, EC 3.5.3.7
   H2O + 4-Guanidinobutanoate → Urea + GABA  (cytosol)
   KEGG R01990; MetaNetX MNXR100467

5. 2-phenylacetamide amidohydrolase, EC 3.5.1.4
   H2O + H+ + 2-Phenylacetamide → NH3 + PACT  (cytosol)
   Genes: CP102267_1_1311
   KEGG R02540; MetaNetX MNXR95813

6. Indole-3-acetamide amidohydrolase, EC 3.5.1.4
   H2O + Indole-3-acetamide → NH3 + Indoleacetate  (cytosol)
   Genes: CP102267_1_1311
   KEGG R03096; MetaNetX MNXR95814

7. AMID5, EC 3.5.1.4
   H2O + Acrylamide → NH3 + Acrylate  (cytosol)
   Genes: CP102267_1_1311
   KEGG R05551; MetaNetX MNXR95816

8. Acylamide aminohydrolase, EC 3.5.1.4
   H2O + Benzamide → NH3 + Benzoate  (cytosol)
   Genes: CP102267_1_1311
   KEGG R05590; MetaNetX MNXR109702

9. Monocarboxylic acid amide amidohydrolase, EC 3.5.1.4
   H2O + Monocarboxylic acid amide → NH3 + Carboxylic acid  (cytosol)
   Genes: CP102267_1_1311
   KEGG R03909; MetaNetX MNXR108518

10. Nicotinamidase, EC 3.5.1.4
   H2O + Nicotinamide → NH3 + Niacin  (cytosol)
   Genes: CP102267_1_1311

Genes: CP102267_1_1311, CP102267_1_17, CP102267_1_379